De Novo Triacylglycerol Biosynthesis TG(18:3(6Z,9Z,12Z)/22:5(7Z,10Z,13Z,16Z,19Z)/20:3(8Z,11Z,14Z)) (SMP0159610, PW161279)

Organism: Bos taurus
Category: Metabolite Pathway / Metabolic
Propagated by homology from SMP0033372

Reactions among these elements:
1. Dihydroxyacetone phosphate + NADH => Glycerol 3-phosphate + NAD; enzyme: Glycerol-3-phosphate dehydrogenase [NAD(+)], cytoplasmic (GPD1)
2. γ-Linolenoyl-CoA + Glycerol 3-phosphate => Coenzyme A + LysoPA(18:3(6Z,9Z,12Z)/0:0); enzyme: Glycerol-3-phosphate acyltransferase (GNPAT)
3. LysoPA(18:3(6Z,9Z,12Z)/0:0) + Clupanodonoyl-CoA => Coenzyme A + PA(18:3(6Z,9Z,12Z)/22:5(7Z,10Z,13Z,16Z,19Z)); enzyme: 1-Acyl-sn-glycerol-3-phosphate acyltransferase (AGPAT1)
4. PA(18:3(6Z,9Z,12Z)/22:5(7Z,10Z,13Z,16Z,19Z)) + Water => DG(18:3(6Z,9Z,12Z)/22:5(7Z,10Z,13Z,16Z,19Z)/0:0) + Phosphate; enzyme: Phosphatidate phosphatase
5. DG(18:3(6Z,9Z,12Z)/22:5(7Z,10Z,13Z,16Z,19Z)/0:0) + Dihomo-γ-Linolenoyl-CoA => TG(18:3(6Z,9Z,12Z)/22:5(7Z,10Z,13Z,16Z,19Z)/20:3(8Z,11Z,14Z)) + Coenzyme A; enzyme: Diacylglycerol O-acyltransferase

Proteins:
Glycerol-3-phosphate dehydrogenase [NAD(+)], cytoplasmic (GPD1, Q5EA88)

Metabolites:
Clupanodonoyl-CoA; Coenzyme A; DG(18:3(6Z,9Z,12Z)/22:5(7Z,10Z,13Z,16Z,19Z)/0:0); Dihomo-γ-Linolenoyl-CoA; Dihydroxyacetone phosphate; Glycerol 3-phosphate; Hydrogen Ion; LysoPA(18:3(6Z,9Z,12Z)/0:0); NAD; NADH; PA(18:3(6Z,9Z,12Z)/22:5(7Z,10Z,13Z,16Z,19Z)); Phosphate; TG(18:3(6Z,9Z,12Z)/22:5(7Z,10Z,13Z,16Z,19Z)/20:3(8Z,11Z,14Z)); Water; γ-Linolenoyl-CoA

Summary:
A triglyceride (TG, triacylglycerol, TAG, or triacylglyceride) is an ester derived from glycerol and three fatty acids. Triglycerides are the main constituents of body fat in humans and other animals, as well as vegetable fat. They are also present in the blood to enable the bidirectional transference of adipose fat and blood glucose from the liver, and are a major component of human skin oils. (Wikipedia) De novo biosynthesis of triglycerides is also known as the phosphatidic acid pathway, and it is mainly associated with the liver and adipose tissue. All membrane-localized enzymes are coloured dark green in the image. First, dihydroxyacetone phosphate (or glycerone phosphate) from glycolysis is used by the cytosolic enzyme glycerol-3-phosphate dehydrogenase [NAD(+)] to synthesize sn-glycerol 3-phosphate. Second, the mitochondrial outer membrane enzyme glycerol-3-phosphate acyltransferase esterifies an acyl-group to the sn-1 position of sn-glycerol 3-phosphate to form 1-acyl-sn-glycerol 3-phosphate (lysophosphatidic acid or LPA). The next three steps are localized to the endoplasmic reticulum membrane. The enzyme 1-acyl-sn-glycerol-3-phosphate acyltransferase converts LPA into phosphatidic acid (1,2-diacyl-sn-glycerol 3-phosphate) by esterifying an acyl-group to the sn-2 position of the glycerol backbone. Next, magnesium-dependent phosphatidate phosphatase catalyzes the conversion of phosphatidic acid into diacylglycerol. Last, the enzyme diacylglycerol O-acyltransferase synthesizes triacylglycerol from diacylglycerol and a fatty acyl-CoA.

References:
PMID 16305752, PMID 16276094, PMID 11860120, PMID 19393038, PMID 11827942, PMID 12077321